One subsystem of core_model_RS (Subasree514/Flux_Simulations), a genome-scale metabolic model of an organism or community that the file does not name: 19 reactions.

reaction | equation | compartment | EC | gene rule | PMID
Hydrogen sulfide plastid demand | H2S [plastid] -> Hydrogen Sulfide [cell] | several | - | - | -
Hydrogen sulfide cytosolic demand | H2S [cytoplasm] -> Hydrogen Sulfide [cell] | several | - | - | -
Nitric oxide mitochondrial demand | Nitric oxide [mitochondrion] -> Nitric oxide [cell] | several | - | - | -
Nitric oxide plastid demand | Nitric oxide [plastid] -> Nitric oxide [cell] | several | - | - | -
HYDROGEN PEROXIDE plastid demand | HYDROGEN-PEROXIDE [plastid] -> HYDROGEN-PEROXIDE [cytoplasm] | several | - | - | -
HYDROGEN PEROXIDE cytosol-nucleus demand | HYDROGEN-PEROXIDE [cytoplasm] -> HYDROGEN-PEROXIDE [nucleus] | several | - | - | -
HYDROGEN PEROXIDE nucleus demand | HYDROGEN-PEROXIDE [nucleus] -> Hydrogen peroxide [cell] | several | - | - | -
HYDROGEN PEROXIDE plastid-nucleus demand | HYDROGEN-PEROXIDE [plastid] -> HYDROGEN-PEROXIDE [nucleus] | several | - | - | -
HYDROGEN PEROXIDE mitochondrial demand | HYDROGEN-PEROXIDE [mitochondrion] -> HYDROGEN-PEROXIDE [cytoplasm] | several | - | - | -
HYDROGEN PEROXIDE mitochondrial-nucleus demand | HYDROGEN-PEROXIDE [mitochondrion] -> HYDROGEN-PEROXIDE [nucleus] | several | - | - | -
HYDROGEN PEROXIDE peroxisomal-nucleus demand | HYDROGEN-PEROXIDE [peroxisome] -> HYDROGEN-PEROXIDE [nucleus] | several | - | - | -
HYDROGEN PEROXIDE vacuolar demand | HYDROGEN-PEROXIDE [vacuole] -> HYDROGEN-PEROXIDE [cytoplasm] | several | - | - | -
HYDROXYL radical cytosolic demand | Hydroxyl Radical [cytoplasm] -> Hydroxyl radical [cell] | several | - | - | -
HYDROXYL radical plastid demand | Hydroxyl Radical [plastid] -> Hydroxyl radical [cell] | several | - | - | -
Superoxide cytosol demand | SUPER-OXIDE [cytoplasm] -> Super oxide anion [cell] | several | - | - | -
Super oxide plastid demand | SUPER-OXIDE [plastid] -> Super oxide anion [cell] | several | - | - | -
Peroxynitrite plastid demand | Peroxynitrite [plastid] -> Peroxynitrite [cell] | several | - | - | -
Peroxide radical plastid demand | Hydroperoxyl Radical [plastid] -> Peroxide radical [cell] | several | - | - | -
Carbonate anion radical demand | Carbonate anion radical [cytoplasm] -> Carbonate anion radical [cell] | several | - | - | -

Subsystem: RS demand